# De Novo Triacylglycerol Biosynthesis TG(i-19:0/i-24:0/i-12:0) (SMP0103689, PW104729)

Organism: Mus musculus
Category: Metabolic

## Description
A triglyceride (TG, triacylglycerol, TAG, or triacylglyceride) is an ester derived from glycerol and three fatty acids. Triglycerides are the main constituents of body fat in humans and other animals, as well as vegetable fat. They are also present in the blood to enable the bidirectional transference of adipose fat and blood glucose from the liver, and are a major component of human skin oils (Wikipedia). De novo biosynthesis of triglycerides is also known as the phosphatidic acid pathway, and it is mainly associated with the liver and adipose tissue. All membrane-localized enzymes are coloured dark green in the image. First, dihydroxyacetone phosphate (or glycerone phosphate) from glycolysis is used by the cytosolic enzyme glycerol-3-phosphate dehydrogenase [NAD(+)] to synthesize sn-glycerol 3-phosphate. Second, the mitochondrial outer membrane enzyme glycerol-3-phosphate acyltransferase esterifies an acyl-group to the sn-1 position of sn-glycerol 3-phosphate to form 1-acyl-sn-glycerol 3-phosphate (lysophosphatidic acid or LPA). The next three steps are localized to the endoplasmic reticulum membrane. The enzyme 1-acyl-sn-glycerol-3-phosphate acyltransferase converts LPA into phosphatidic acid (1,2-diacyl-sn-glycerol 3-phosphate) by esterifying an acyl-group to the sn-2 position of the glycerol backbone. Next, magnesium-dependent phosphatidate phosphatase catalyzes the conversion of phosphatidic acid into diacylglycerol. Last, the enzyme diacylglycerol O-acyltransferase synthesizes triacylglycerol from diacylglycerol and a fatty acyl-CoA.

## Reactions
1. NADH + Dihydroxyacetone phosphate + Hydrogen Ion => NAD + Glycerol 3-phosphate; enzyme: Glycerol-3-phosphate dehydrogenase [NAD(+)], cytoplasmic (Gpd1)
2. Isononadecanoyl-CoA + Glycerol 3-phosphate => Coenzyme A + LPA(i-19:0/0:0); enzyme: Glycerol-3-phosphate acyltransferase 1, mitochondrial (Gpam)
3. Transport: LPA(i-19:0/0:0) [Mitochondrial Outer Membrane] => LPA(i-19:0/0:0) [Endoplasmic Reticulum Membrane]
4. Isotetracosanoyl-CoA + LPA(i-19:0/0:0) => Coenzyme A + PA(i-19:0/i-24:0); enzyme: 1-acyl-sn-glycerol-3-phosphate acyltransferase beta (Agpat2)
5. Water + PA(i-19:0/i-24:0) => DG(i-19:0/i-24:0/0:0) + Phosphate; enzyme: Phosphatidate phosphatase LPIN1 (Lpin1)
6. DG(i-19:0/i-24:0/0:0) + Isododecanoyl-CoA => Coenzyme A + TG(i-19:0/i-24:0/i-12:0); enzyme: Diacylglycerol O-acyltransferase 1 (Dgat1)

## Linked pathways
Glycolysis via Dihydroxyacetone phosphate

## Proteins
Diacylglycerol O-acyltransferase 1 (Dgat1, Q9Z2A7); Glycerol-3-phosphate acyltransferase 1, mitochondrial (Gpam, Q61586); Phosphatidate phosphatase LPIN1 (Lpin1, Q91ZP3); 1-acyl-sn-glycerol-3-phosphate acyltransferase beta (Agpat2, Q8K3K7); Glycerol-3-phosphate dehydrogenase [NAD(+)], cytoplasmic (Gpd1, P13707)

## Metabolites
Coenzyme A; DG(i-19:0/i-24:0/0:0); Dihydroxyacetone phosphate; Glycerol 3-phosphate; Hydrogen Ion; Isododecanoyl-CoA; Isononadecanoyl-CoA; Isotetracosanoyl-CoA; LPA(i-19:0/0:0); NAD; NADH; PA(i-19:0/i-24:0); Phosphate; TG(i-19:0/i-24:0/i-12:0); Water